Generated by homology with MetaCyc database (JunGeng/Microbiota-D3): L-glutamine biosynthesis III
Organism: an organism or community that the file does not name
4 reactions and 3 genes.

- acetyl-CoA + oxaloacetate + H2O -> citrate + CoA + H+ in the system. citrate synthase (EC 2.3.3.16, 2.3.3.1), encoded by WP_003527536.1. Rhea 16846; KEGG R00351.
- citrate <-> cis-aconitate + H2O in the system. citrate hydro-lyase;citrate dehydratase;citrate hydro-lyase (cis-aconitate-forming);aconitase;aconitate hydratase;Cytoplasmic aconitate hydratase, encoded by WP_022237331.1. Rhea 10231; KEGG R01325.
- cis-aconitate + H2O <-> D-threo-isocitrate in the system. D-threo-isocitrate hydro-lyase (cis-aconitate-forming);aconitate hydratase;aconitase, encoded by WP_022237331.1. Rhea 22147; KEGG R01900.
- NADP+ + D-threo-isocitrate <-> 2-oxoglutarate + CO2 + NADPH in the system. isocitrate dehydrogenase;NADP-dependent isocitrate dehydrogenase;NADP+-dependent isocitrate dehydrogenase (EC 1.1.1.42), encoded by WP_003532477.1. Rhea 19632; KEGG R00267.